SRR9274610.asm1 (Gibbons-Lab/2021_microbiome_course_data): Purine metabolism
Organism: an organism or community that the file does not name
11 reactions and 7 genes.
The model file names no subsystems; reactions are grouped by the subsystem or pathway that their identifiers have in BiGG, VMH, KEGG or MetaCyc, so a group may be only a fragment of its pathway.

reaction | equation | compartment | EC | gene rule | PMID
AGPOP: DGTP:pyruvate 2-O-phosphotransferase, cytosol | DGDP + H+ + Phosphoenolpyruvate → DGTP + Pyruvate | cytosol | 2.7.1.40 | k141_136_132 | -
ANTDR | ATP + Reduced FMN → DATP + FMN C17H19N4O9P + H2O | cytosol | - | k141_118_39 | -
AP3S | ADP + ATP + 4 H+ → P1,P3-Bis(5-adenosyl) triphosphate + Diphosphate | cytosol | - | k141_88_17 | -
TPHAP | H2O + P1,P3-Bis(5-adenosyl) triphosphate → ADP + AMP + 5 H+ | cytosol | - | - | -
ATAH_1 | Allantoate + H2O ⇌ (-)-Ureidoglycolate + Urea | cytosol | - | - | -
DGNSK: Deoxyguanosine kinase | ATP + Deoxyguanosine → ADP + DGMP + H+ | cytosol | 2.7.1.113, 2.7.1.145, 2.7.1.74 | k141_121_33 | -
GDPDPKE | ATP + GTP + 6 H+ → AMP + PppGpp | cytosol | - | k141_32_26 | -
PPGPPDPE | H2O + PppGpp → GTP + 7 H+ + Diphosphate | cytosol | - | k141_32_26 | -
NDPK9: Nucleoside diphosphate kinase  ATPIDP | ATP + IDP ⇌ ADP + ITP | cytosol | 2.7.4.6 | k141_177_68 or k141_36_9 | -
RNTR2_2 | Reduced FMN + GTP → DGTP + FMN C17H19N4O9P + H2O | cytosol | - | k141_118_39 | -
r0280: DATP:pyruvate O2-phosphotransferase Purine metabolism EC:2.7.1.40 | DADP + H+ + Phosphoenolpyruvate → DATP + Pyruvate | cytosol | 2.7.1.40 | k141_136_132 | -

Genes: k141_136_132, k141_118_39, k141_88_17, k141_121_33, k141_32_26, k141_177_68, k141_36_9